Galactose metabolism in Lacticaseibacillus rhamnosus
Subsystem of Lactobacillus rhamnosus strain 784_LRHA (Tjmoutinho/Lactobacillus), a genome-scale metabolic model of Lacticaseibacillus rhamnosus. It holds 17 reactions and 32 genes.
The model file names no subsystems; reactions are grouped by the subsystem or pathway that their identifiers have in BiGG, VMH, KEGG or MetaCyc, so a group may be only a fragment of its pathway.

reaction | equation | compartment | EC | gene rule | PMID
D-Galactonate hydro-lyase | D-Galactonate → H2O + 2-Dehydro-3-deoxy-D-galactonate | cytosol | 4.2.1.6 | 47715__SBML_DOTpSBML_DOT__peg_._682 or 47715__SBML_DOTpSBML_DOT__peg_._682 | -
UDPglucose 4-epimerase | UDP-glucose ⇌ UDP-galactose | cytosol | 5.1.3.2 | 47715__SBML_DOTpSBML_DOT__peg_._1250 or 47715__SBML_DOTpSBML_DOT__peg_._2047 | -
UDP-D-galactopyranose furanomutase | UDP-galactose ⇌ UDP-D-galacto-1,4-furanose | cytosol | 5.4.99.9 | 47715__SBML_DOTpSBML_DOT__peg_._1999 | -
UTP:alpha-D-galactose-1-phosphate uridylyltransferase | UTP + D-Galactose 1-phosphate ⇌ PPi + UDP-galactose | cytosol | 2.7.7.10 | 47715__SBML_DOTpSBML_DOT__peg_._1249 | -
a-galactosidase (stachyose) | H2O + Stachyose → Galactose + Melitose | cytosol | 3.2.1.22 | 47715__SBML_DOTpSBML_DOT__peg_._2126 or 47715__SBML_DOTpSBML_DOT__peg_._2866 or 47715__SBML_DOTpSBML_DOT__peg_._634 | -
melibiose galactohydrolase | H2O + Melibiose ⇌ D-Glucose + Galactose | cytosol | 3.2.1.22 | 47715__SBML_DOTpSBML_DOT__peg_._2126 or 47715__SBML_DOTpSBML_DOT__peg_._2866 or 47715__SBML_DOTpSBML_DOT__peg_._634 | -
ATP:D-galactose 1-phosphotransferase | ATP + Galactose ⇌ ADP + H+ + D-Galactose 1-phosphate | cytosol | 2.7.1.6 | 47715__SBML_DOTpSBML_DOT__peg_._1251 | -
Raffinose galactohydrolase | H2O + Melitose → Sucrose + Galactose | cytosol | 3.2.1.22 | 47715__SBML_DOTpSBML_DOT__peg_._2126 or 47715__SBML_DOTpSBML_DOT__peg_._2866 or 47715__SBML_DOTpSBML_DOT__peg_._634 | -
sucrose glucohydrolase | H2O + Sucrose → D-Glucose + D-Fructose | cytosol | 3.2.1.10, 3.2.1.20, 3.2.1.48 | 47715__SBML_DOTpSBML_DOT__peg_._652 or 47715__SBML_DOTpSBML_DOT__peg_._671 or (47715__SBML_DOTpSBML_DOT__peg_._689 or 47715__SBML_DOTpSBML_DOT__peg_._717 or 47715__SBML_DOTpSBML_DOT__peg_._802) | -
Lactose 6-phosphate 6-phosphogalactohydrolase | H2O + Lactose-6-phosphate → beta-D-Glucose + 6-Phospho-D-galactose | cytosol | 3.2.1.85 | 47715__SBML_DOTpSBML_DOT__peg_._1146 or 47715__SBML_DOTpSBML_DOT__peg_._2183 or 47715__SBML_DOTpSBML_DOT__peg_._2528 | -
D-Galactose 6-phosphate ketol-isomerase | 6-Phospho-D-galactose ⇌ D-Tagatose 6-phosphate | cytosol | 5.3.1.26 | 47715__SBML_DOTpSBML_DOT__peg_._1624 or 47715__SBML_DOTpSBML_DOT__peg_._1625 | -
UTP:D-Tagatose 6-phosphate 1-phosphotransferase | UTP + D-Tagatose 6-phosphate ⇌ UDP + H+ + D-Tagatose 1,6-biphosphate | cytosol | 2.7.1.11 | 47715__SBML_DOTpSBML_DOT__peg_._296 | -
CTP:D-Tagatose 6-phosphate 1-phosphotransferase | CTP + D-Tagatose 6-phosphate ⇌ H+ + CDP + D-Tagatose 1,6-biphosphate | cytosol | 2.7.1.11 | 47715__SBML_DOTpSBML_DOT__peg_._296 | -
ATP:D-tagatose-6-phosphate 1-phosphotransferase | ATP + D-Tagatose 6-phosphate ⇌ ADP + H+ + D-Tagatose 1,6-biphosphate | cytosol | 2.7.1.11, 2.7.1.144, 2.7.1.56 | ((47715__SBML_DOTpSBML_DOT__peg_._1237 or 47715__SBML_DOTpSBML_DOT__peg_._694) and 47715__SBML_DOTpSBML_DOT__peg_._536) or 47715__SBML_DOTpSBML_DOT__peg_._550 or 47715__SBML_DOTpSBML_DOT__peg_._296 or 47715__SBML_DOTpSBML_DOT__peg_._1251 | -
ITP:D-Tagatose 6-phosphate 1-phosphotransferase | ITP + D-Tagatose 6-phosphate ⇌ H+ + IDP + D-Tagatose 1,6-biphosphate | cytosol | 2.7.1.11 | 47715__SBML_DOTpSBML_DOT__peg_._296 | -
D-tagatose 1,6-bisphosphate D-glyceraldehyde-3-phosphate-lyase (glycerone-phosphate-forming) | D-Tagatose 1,6-biphosphate ⇌ Glycerone-phosphate + Glyceraldehyde3-phosphate | cytosol | 4.1.2.40 | 47715__SBML_DOTpSBML_DOT__peg_._1150 or 47715__SBML_DOTpSBML_DOT__peg_._1236 or 47715__SBML_DOTpSBML_DOT__peg_._147 or 47715__SBML_DOTpSBML_DOT__peg_._1626 or 47715__SBML_DOTpSBML_DOT__peg_._1632 or 47715__SBML_DOTpSBML_DOT__peg_._533 or 47715__SBML_DOTpSBML_DOT__peg_._787 or 47715__SBML_DOTpSBML_DOT__peg_._792 | -
rxn03838 | H2O + Manninotriose → Galactose + Melibiose | cytosol | 3.2.1.22 | 47715__SBML_DOTpSBML_DOT__peg_._2126 or 47715__SBML_DOTpSBML_DOT__peg_._2866 or 47715__SBML_DOTpSBML_DOT__peg_._634 | -

Genes: 47715__SBML_DOTpSBML_DOT__peg_._296, 47715__SBML_DOTpSBML_DOT__peg_._1237, 47715__SBML_DOTpSBML_DOT__peg_._694, 47715__SBML_DOTpSBML_DOT__peg_._536, 47715__SBML_DOTpSBML_DOT__peg_._550, 47715__SBML_DOTpSBML_DOT__peg_._1251, 47715__SBML_DOTpSBML_DOT__peg_._682, 47715__SBML_DOTpSBML_DOT__peg_._1250, 47715__SBML_DOTpSBML_DOT__peg_._2047, 47715__SBML_DOTpSBML_DOT__peg_._1150, 47715__SBML_DOTpSBML_DOT__peg_._1236, 47715__SBML_DOTpSBML_DOT__peg_._147, 47715__SBML_DOTpSBML_DOT__peg_._1626, 47715__SBML_DOTpSBML_DOT__peg_._1632, 47715__SBML_DOTpSBML_DOT__peg_._533, 47715__SBML_DOTpSBML_DOT__peg_._787, 47715__SBML_DOTpSBML_DOT__peg_._792, 47715__SBML_DOTpSBML_DOT__peg_._652, 47715__SBML_DOTpSBML_DOT__peg_._671, 47715__SBML_DOTpSBML_DOT__peg_._689, 47715__SBML_DOTpSBML_DOT__peg_._717, 47715__SBML_DOTpSBML_DOT__peg_._802, 47715__SBML_DOTpSBML_DOT__peg_._1999, 47715__SBML_DOTpSBML_DOT__peg_._1624, 47715__SBML_DOTpSBML_DOT__peg_._1625, 47715__SBML_DOTpSBML_DOT__peg_._2126, 47715__SBML_DOTpSBML_DOT__peg_._2866, 47715__SBML_DOTpSBML_DOT__peg_._634, 47715__SBML_DOTpSBML_DOT__peg_._1249, 47715__SBML_DOTpSBML_DOT__peg_._1146, 47715__SBML_DOTpSBML_DOT__peg_._2183, 47715__SBML_DOTpSBML_DOT__peg_._2528